1010840.4 (emmamglass/PATHGENN): Streptomycin biosynthesis
Organism: Streptococcus pyogenes MGAS1882
7 reactions and 11 genes.
The model file names no subsystems; reactions are grouped by the subsystem or pathway that their identifiers have in BiGG, VMH, KEGG or MetaCyc, so a group may be only a fragment of its pathway.
Gene identifiers with a prefix, such as pnr:AT302_01195, appear to be sequence matches in KEGG and can belong to other species.

1. Hexokinase (rxn34232_c), EC 2.7.1.1, 2.7.1.2
   D-Glucose + ATP <=> ADP + H+ + D-glucose-6-phosphate  (cytosol)
   Genes: pnr:AT302_01195 or myl:C3E77_01360 or spm:spyM18_1546 or fmo:C4N19_01680 or ljo:LJ_0195

2. Myo-Inositol-1(Or 4)-Monophosphatase (rxn28001_c), EC 3.1.3.25
   Inositol 3-phosphate + H2O => Phosphate + L-Inositol  (cytosol)
   Genes: spg:SpyM3_0883

3. myo-Inositol:NAD+ 2-oxidoreductase (rxn00879_c), EC 1.1.1.18
   L-Inositol + NAD <=> 2-Inosose + NADH + H+  (cytosol)
   Genes: mauu:NCTC10437_03750

4. Dttp:Alpha-D-Glucose-1-Phosphate Thymidylyltransferase (rxn33715_c), EC 2.7.7.24
   Glucose-1-phosphate + TTP <=> PPi + dTDPglucose  (cytosol)
   Genes: stg:MGAS15252_0763

5. Dtdp-Glucose 4,6-Dehydratase (rxn33182_c), EC 4.2.1.46
   dTDPglucose => H2O + dTDP-4-oxo-6-deoxy-D-glucose  (cytosol)
   Genes: stg:MGAS15252_0765

6. dTDP-4-dehydro-6-deoxy-D-glucose 3,5-epimerase (rxn02000_c), EC 5.1.3.13
   dTDP-4-oxo-6-deoxy-D-glucose <=> dTDP-4-oxo-L-rhamnose  (cytosol)
   Genes: spy:SPy_0935

7. Dtdp-4-Dehydrorhamnose Reductase (rxn32259_c), EC 1.1.1.133
   NADPH + H+ + dTDP-4-oxo-L-rhamnose <=> dTDP-rhamnose + NADP  (cytosol)
   Genes: stg:MGAS15252_0630